# Homologous recombination - Allobosea sp. 685
KEGG pathway bose03440
Organism: Allobosea sp. 685 (Prokaryotes > Bacteria > Alphaproteobacteria > Allobosea)
Derived from the reference map by orthology, which does not show that the pathway is active here.
Only part of this genome's gene assignments is listed here.
Class: Genetic Information Processing > Replication and repair

Homologous recombination (HR) is essential for the accurate repair of DNA double-strand breaks (DSBs), potentially lethal lesions. HR takes place in the late S-G2 phase of the cell cycle and involves the generation of a single-stranded region of DNA, followed by strand invasion, formation of a Holliday junction, DNA synthesis using the intact strand as a template, branch migration and resolution. It is investigated that RecA/Rad51 family proteins play a central role. The breast cancer susceptibility protein Brca2 and the RecQ helicase BLM (Bloom syndrome mutated) are tumor suppressors that maintain genome integrity, at least in part, through HR.

Genes:
* pnp (RMR04_30680): polyribonucleotide nucleotidyltransferase [K00962; EC 2.7.7.8]
* ruvC (RMR04_06235): crossover junction endodeoxyribonuclease RuvC [K01159; EC 3.1.21.10]
* dnaG (RMR04_08225): DNA primase [K02316; EC 2.7.7.101]
* polA (RMR04_29465): DNA polymerase I [K02335; EC 2.7.7.7]
* dnaE (RMR04_13745): DNA polymerase III subunit alpha [K02337; EC 2.7.7.7]
* dnaN (RMR04_29680): DNA polymerase III subunit beta [K02338; EC 2.7.7.7]
* RMR04_13690: DNA polymerase III subunit chi [K02339; EC 2.7.7.7]
* holA (RMR04_30800): DNA polymerase III subunit delta [K02340; EC 2.7.7.7]
* dnaQ (RMR04_30730): DNA polymerase III subunit epsilon [K02342; EC 2.7.7.7]
* ssb (RMR04_11860): single-strand DNA-binding protein [K03111]
* ruvB (RMR04_06250): holliday junction DNA helicase RuvB [K03551; EC 5.6.2.4]
* recA (RMR04_09725): recombination protein RecA [K03553]
* recO (RMR04_17405): DNA repair protein RecO (recombination protein O) [K03584]
* recF (RMR04_29675): DNA replication and repair protein RecF [K03629]
* recN (RMR04_08915): DNA repair protein RecN (Recombination protein N) [K03631]
* recQ (RMR04_29655): ATP-dependent DNA helicase RecQ [K03654; EC 5.6.2.4]
* recG (RMR04_13980): ATP-dependent DNA helicase RecG [K03655; EC 5.6.2.4]
* recJ (RMR04_16930): single-stranded-DNA-specific exonuclease [K07462; EC 3.1.-.-]
* addA (RMR04_30330): ATP-dependent helicase/nuclease subunit A [K16898; EC 5.6.2.4, 3.1.-.-]
* addB (RMR04_30325): ATP-dependent helicase/nuclease subunit B [K16899; EC 5.6.2.4, 3.1.-.-]
